Pathway: Arginine and proline metabolism - Methylomonas sp. DH-1
KEGG pathway mdh00330
Organism: Methylomonas sp. DH-1 (Prokaryotes > Bacteria > other Gammaproteobacteria > Methylomonas)
The steps and any description are KEGG's general ones. This genome's genes are matched to them by orthology.
Only part of this genome's gene assignments is listed here.
Class: Metabolism > Amino acid metabolism

[Reactions]
  L-Arginine => Agmatine. L-Arginine <=> Agmatine + CO2 (R00566, EC 4.1.1.19). Catalysed by arginine decarboxylase: AYM39_20060.
  L-Ornithine <=> L-Glutamate 5-semialdehyde. L-Ornithine + 2-Oxoglutarate <=> L-Glutamate 5-semialdehyde + L-Glutamate (R00667, EC 2.6.1.13). Catalysed by ornithine--oxo-acid transaminase: AYM39_06130.
  N-Carbamoylputrescine => Putrescine. N-Carbamoylputrescine + H2O <=> Putrescine + CO2 + Ammonia (R01152, EC 3.5.1.53). Catalysed by N-carbamoylputrescine amidase: AYM39_18985.
  Carboxyspermidine => Spermidine. Carboxyspermidine <=> Spermidine + CO2 (R09081, EC 4.1.1.96). Catalysed by carboxynorspermidine decarboxylase: AYM39_13315.
  Creatinine => N-Methylhydantoin. Creatinine + H2O <=> N-Methylhydantoin + Ammonia (R02922, EC 3.5.4.21). Catalysed by cytosine/creatinine deaminase: AYM39_00520.
  L-erythro-4-Hydroxyglutamate => (4R)-4-Hydroxy-2-oxoglutarate. L-erythro-4-Hydroxyglutamate + 2-Oxoglutarate <=> (4R)-4-Hydroxy-2-oxoglutarate + L-Glutamate (R05052, EC 2.6.1.1). Catalysed by aspartate aminotransferase: AYM39_10990.
  L-erythro-4-Hydroxyglutamate => (4R)-4-Hydroxy-2-oxoglutarate. D-Aspartate + (4R)-4-Hydroxy-2-oxoglutarate <=> Oxaloacetate + L-erythro-4-Hydroxyglutamate (R05053, EC 2.6.1.21). Catalysed by D-alanine transaminase: AYM39_14910.
  Carboxynorspermidine => Norspermidine. Carboxynorspermidine <=> Norspermidine + CO2 (R09082, EC 4.1.1.96). Catalysed by carboxynorspermidine decarboxylase: AYM39_13315.

[Modules complete in this genome]
  Proline metabolism (M00972)
